Valine, leucine and isoleucine biosynthesis in Liquorilactobacillus aquaticus DSM 21051
Subsystem of Lactobacillus aquaticus DSM 21051 (Tjmoutinho/Lactobacillus), a genome-scale metabolic model of Liquorilactobacillus aquaticus DSM 21051. It holds 7 reactions and 5 genes.
The model file names no subsystems; reactions are grouped by the subsystem or pathway that their identifiers have in BiGG, VMH, KEGG or MetaCyc, so a group may be only a fragment of its pathway.

reaction | equation | compartment | EC | gene rule | PMID
rxn00902_c: acetyl-CoA:3-methyl-2-oxobutanoate C-acetyltransferase (thioester-hydrolysing, carboxymethyl-forming) | H2O + Acetyl-CoA + 3-Methyl-2-oxobutanoate -> CoA + H+ + 2-Isopropylmalate | cytosol | 2.3.3.13, 4.1.3.12 | 1423725_._3_._peg_._1033 | -
rxn02789_c: 2-Isopropylmalate hydro-lyase | 2-Isopropylmalate <-> H2O + 2-Isopropylmaleate | cytosol | 4.2.1.33 | 1423725_._3_._peg_._1030 or 1423725_._3_._peg_._1031 or (1423725_._3_._peg_._1030 and 1423725_._3_._peg_._1031) | -
rxn02811_c: 3-Isopropylmalate hydro-lyase | 3-Isopropylmalate <-> H2O + 2-Isopropylmaleate | cytosol | 4.2.1.33 | 1423725_._3_._peg_._1030 or 1423725_._3_._peg_._1031 or (1423725_._3_._peg_._1030 and 1423725_._3_._peg_._1031) | -
rxn03062_c: 3-Isopropylmalate:NAD+ oxidoreductase | NAD + 3-Isopropylmalate <-> NADH + H+ + 2-isopropyl-3-oxosuccinate | cytosol | 1.1.1.85 | 1423725_._3_._peg_._1032 or 1423725_._3_._peg_._1032 | -
rxn01208_c: 2-Oxo-4-methyl-3-carboxypentanoate decarboxylation | H+ + 2-isopropyl-3-oxosuccinate -> CO2 + 4MOP | cytosol | - | 1423725_._3_._peg_._1032 | -
rxn03437_c: (R)-2,3-Dihydroxy-3-methylpentanoate hydro-lyase | 2,3-Dihydroxy-3-methylvalerate -> H2O + 3MOP | cytosol | 4.2.1.9 | 1423725_._3_._peg_._1964 | -
rxn00735_c: (2R,3S)-3-methylmalate:NAD+ oxidoreductase | NADH + CO2 + 2-Oxobutyrate <-> NAD + D-erythro-3-Methylmalate | cytosol | 1.1.1.85 | 1423725_._3_._peg_._1032 | -